# Phenylalanine, tyrosine and tryptophan biosynthesis - Enterobacter sp. HK169
KEGG pathway enhk00400
Organism: Enterobacter sp. HK169 (Prokaryotes > Bacteria > Enterobacteria > Enterobacter)
The steps and any description are KEGG's general ones. This genome's genes are matched to them by orthology.
Only part of this genome's gene assignments is listed here.
Class: Metabolism > Amino acid metabolism

Shikimate pathway, phosphoenolpyruvate + erythrose-4P => chorismate (module M00022, complete in this genome):
1) Phosphoenolpyruvate + D-Erythrose 4-phosphate => 2-Dehydro-3-deoxy-D-arabino-heptonate 7-phosphate. Reaction R01826.
2) 2-Dehydro-3-deoxy-D-arabino-heptonate 7-phosphate => 3-Dehydroquinate. 2-Dehydro-3-deoxy-D-arabino-heptonate 7-phosphate <=> 3-Dehydroquinate + Orthophosphate (R03083, EC 4.2.3.4). Catalysed by 3-dehydroquinate synthase: aroB (EnteroDNA1_02437).
3) 3-Dehydroquinate <=> 3-Dehydroshikimate. 3-Dehydroquinate <=> 3-Dehydroshikimate + H2O (R03084, EC 4.2.1.10). Catalysed by 3-dehydroquinate dehydratase II: aroQ (EnteroDNA1_02331).
4) 3-Dehydroshikimate <=> Shikimate. Reaction R02413.
5) Shikimate => Shikimate 3-phosphate. Reaction R02412.
6) Shikimate 3-phosphate <=> 5-O-(1-Carboxyvinyl)-3-phosphoshikimate. Phosphoenolpyruvate + Shikimate 3-phosphate <=> Orthophosphate + 5-O-(1-Carboxyvinyl)-3-phosphoshikimate (R03460, EC 2.5.1.19). Catalysed by 3-phosphoshikimate 1-carboxyvinyltransferase: aroA (EnteroDNA1_04206).
7) 5-O-(1-Carboxyvinyl)-3-phosphoshikimate => Chorismate. 5-O-(1-Carboxyvinyl)-3-phosphoshikimate <=> Chorismate + Orthophosphate (R01714, EC 4.2.3.5). Catalysed by chorismate synthase: aroC (EnteroDNA1_01515).

Tryptophan biosynthesis, chorismate => tryptophan (module M00023, complete in this genome):
1) Chorismate => Anthranilate. Chorismate + Ammonia <=> Anthranilate + Pyruvate + H2O (R00985, EC 4.1.3.27). Catalysed by anthranilate synthase component I: trpE (EnteroDNA1_00872); anthranilate synthase/phosphoribosyltransferase: trpGD (EnteroDNA1_00873). Alternatively: Chorismate + L-Glutamine <=> Anthranilate + Pyruvate + L-Glutamate (R00986, EC 4.1.3.27). Catalysed by anthranilate synthase component I: trpE; anthranilate synthase/phosphoribosyltransferase: trpGD.
2) Anthranilate <=> N-(5-Phospho-D-ribosyl)anthranilate. N-(5-Phospho-D-ribosyl)anthranilate + Diphosphate <=> Anthranilate + 5-Phospho-alpha-D-ribose 1-diphosphate (R01073, EC 2.4.2.18). Catalysed by anthranilate synthase/phosphoribosyltransferase: trpGD.
3) N-(5-Phospho-D-ribosyl)anthranilate <=> 1-(2-Carboxyphenylamino)-1-deoxy-D-ribulose 5-phosphate. Reaction R03509.
4) 1-(2-Carboxyphenylamino)-1-deoxy-D-ribulose 5-phosphate <=> Indoleglycerol phosphate. Reaction R03508.
5) Indoleglycerol phosphate <=> L-Tryptophan. L-Serine + Indoleglycerol phosphate <=> L-Tryptophan + D-Glyceraldehyde 3-phosphate + H2O (R02722, EC 4.2.1.20). Catalysed by tryptophan synthase alpha chain: trpA (EnteroDNA1_00876).

Phenylalanine biosynthesis, chorismate => phenylpyruvate => phenylalanine (module M00024, complete in this genome):
1) Chorismate <=> Prephenate (R01715, EC 5.4.99.5). Catalysed by chorismate mutase / prephenate dehydratase: pheA (EnteroDNA1_01719); chorismate mutase / prephenate dehydrogenase: tyrA (EnteroDNA1_01721).
2) Prephenate => Phenylpyruvate. Prephenate <=> Phenylpyruvate + H2O + CO2 (R01373, EC 4.2.1.51). Catalysed by chorismate mutase / prephenate dehydratase: pheA.
3) Phenylpyruvate <=> L-Phenylalanine. L-Phenylalanine + 2-Oxoglutarate <=> Phenylpyruvate + L-Glutamate (R00694, EC 2.6.1.1, 2.6.1.57, 2.6.1.9). Catalysed by aspartate aminotransferase: aspC (EnteroDNA1_04225); histidinol-phosphate aminotransferase: hisC (EnteroDNA1_01274); aromatic-amino-acid transaminase: tyrB (EnteroDNA1_03084).

Tyrosine biosynthesis, chorismate => HPP => tyrosine (module M00025, complete in this genome):
1) Chorismate <=> Prephenate. Reaction R01715 (pheA, tyrA), as in step 1 of module M00024.
2) Prephenate <=> 3-(4-Hydroxyphenyl)pyruvate. Prephenate + NAD+ <=> 3-(4-Hydroxyphenyl)pyruvate + CO2 + NADH + H+ (R01728, EC 1.3.1.12). Catalysed by chorismate mutase / prephenate dehydrogenase: tyrA.
3) 3-(4-Hydroxyphenyl)pyruvate <=> L-Tyrosine. L-Tyrosine + 2-Oxoglutarate <=> 3-(4-Hydroxyphenyl)pyruvate + L-Glutamate (R00734, EC 2.6.1.1, 2.6.1.57, 2.6.1.9). Catalysed by aspartate aminotransferase: aspC; histidinol-phosphate aminotransferase: hisC; aromatic-amino-acid transaminase: tyrB.

Further reactions:
- Prephenate => L-Arogenate. Oxaloacetate + L-Arogenate <=> L-Aspartate + Prephenate (R01731, EC 2.6.1.57). Catalysed by aromatic-amino-acid transaminase: tyrB.
- L-Arogenate => L-Phenylalanine. L-Arogenate <=> L-Phenylalanine + H2O + CO2 (R00691, EC 4.2.1.51). Catalysed by chorismate mutase / prephenate dehydratase: pheA.
- Shikimate <=> 3-Dehydroshikimate. Shikimate + PQQ <=> 3-Dehydroshikimate + PQQH2 (R02415, EC 1.1.5.8). Catalysed by quinate dehydrogenase (quinone): quiA (EnteroDNA1_00556).
- Indoleglycerol phosphate <=> Indole. Indoleglycerol phosphate <=> Indole + D-Glyceraldehyde 3-phosphate (R02340, EC 4.2.1.20). Catalysed by tryptophan synthase alpha chain: trpA.
- Indole => L-Tryptophan. L-Serine + Indole <=> L-Tryptophan + H2O (R00674, EC 4.2.1.20). Catalysed by tryptophan synthase alpha chain: trpA.
- Quinate <=> 3-Dehydroquinate. Quinate + PQQ <=> PQQH2 + 3-Dehydroquinate (R01873, EC 1.1.5.8). Catalysed by quinate dehydrogenase (quinone): quiA.

Modules complete in this genome:
- Shikimate pathway, phosphoenolpyruvate + erythrose-4P => chorismate (M00022)
- Tryptophan biosynthesis, chorismate => tryptophan (M00023)
- Phenylalanine biosynthesis, chorismate => phenylpyruvate => phenylalanine (M00024)
- Tyrosine biosynthesis, chorismate => HPP => tyrosine (M00025)
